One subsystem of Corynebacterium_ureicelerivorans (opencobra/cobratoolbox), a genome-scale metabolic model of Corynebacterium ureicelerivorans: 14 reactions and 8 genes.

- H+ + pyruvate + Glyceraldehyde 3-phosphate -> CO2 + 1-deoxy-D-xylulose 5-phosphate in the cytosol. 1-deoxy-D-xylulose 5-phosphate synthase (EC 2.2.1.7), encoded by g.244935.CDS.1830.
- H+ + NADPH + 1-deoxy-D-xylulose 5-phosphate <-> NADP+ + 2-C-methyl-D-erythritol 4-phosphate in the cytosol. 1-deoxy-D-xylulose reductoisomerase, reversible, encoded by g.244935.CDS.1169.
- H+ + CTP + 2-C-methyl-D-erythritol 4-phosphate -> Diphosphate + 4-(cytidine 5-diphospho)-2-C-methyl-D-erythritol in the cytosol. 2-C-methyl-D-erythritol 4-phosphate cytidylyltransferase (EC 2.7.7.60), encoded by g.244935.CDS.1473.
- ATP + 4-(cytidine 5-diphospho)-2-C-methyl-D-erythritol -> H+ + ADP + 2-phospho-4-(cytidine 5-diphospho)-2-C-methyl-D-erythritol in the cytosol. 4-(cytidine 5-diphospho)-2-C-methyl-D-erythritol kinase (EC 2.7.1.148), encoded by g.244935.CDS.978.
- 2-phospho-4-(cytidine 5-diphospho)-2-C-methyl-D-erythritol -> CMP + 2-C-methyl-D-erythritol 2,4-cyclodiphosphate in the cytosol. 2-C-methyl-D-erythritol 2,4-cyclodiphosphate synthase (EC 4.6.1.12), encoded by g.244935.CDS.1365.
- NADH + 2-C-methyl-D-erythritol 2,4-cyclodiphosphate -> H2O + NAD+ + 1-hydroxy-2-methyl-2-(E)-butenyl 4-diphosphate in the cytosol. 2C-methyl-D-erythritol 2,4 cyclodiphosphate dehydratase, encoded by g.244935.CDS.1698.
- H+ + NADH + 1-hydroxy-2-methyl-2-(E)-butenyl 4-diphosphate -> H2O + NAD+ + Dimethylallyl diphosphate in the cytosol. 1-hydroxy-2-methyl-2-(E)-butenyl 4-diphosphate reductase (dmpp) (EC 1.17.1.2), encoded by g.244935.CDS.18.
- H+ + NADPH + 1-hydroxy-2-methyl-2-(E)-butenyl 4-diphosphate <-> H2O + NADP+ + Dimethylallyl diphosphate in the cytosol. 4-hydroxy-3-methylbut-2-enyl diphosphate reductase (NADP), reversible, encoded by g.244935.CDS.18.
- H+ + NADH + 1-hydroxy-2-methyl-2-(E)-butenyl 4-diphosphate -> H2O + NAD+ + Isopentenyl diphosphate in the cytosol. 1-hydroxy-2-methyl-2-(E)-butenyl 4-diphosphate reductase (ipdp) (EC 1.17.1.2), encoded by g.244935.CDS.18.
- 4 Isopentenyl diphosphate + Farnesyl diphosphate -> 4 Diphosphate + all-trans-Heptaprenyl diphosphate in the cytosol. prenyl transferase, no gene assigned.
- H+ + NADPH + 1-hydroxy-2-methyl-2-(E)-butenyl 4-diphosphate -> H2O + NADP+ + Isopentenyl diphosphate in the cytosol. isopentenyl-diphosphateNAD(P)+ oxidoreductase, encoded by g.244935.CDS.18.
- 2 2-trans,6-trans,10-trans-geranylgeranyl diphosphate(3-) <-> Diphosphate + Prephytoene diphosphate in the cytosol. geranylgeranyltransferase, encoded by g.244935.CDS.777.
- Prephytoene diphosphate <-> Diphosphate + Phytoene in the cytosol. geranylgeranyltransferase, encoded by g.244935.CDS.777.
- Prephytoene diphosphate <-> Diphosphate + 15-cis-Phytoene in the cytosol. geranylgeranyltransferase, encoded by g.244935.CDS.777.

Subsystem: Terpenoid backbone biosynthesis